One subsystem of 1018 (emmaatlls/git_repository_emma), a genome-scale metabolic model of an organism or community that the file does not name: 8 reactions and 6 genes.
The model file names no subsystems; reactions are grouped by the subsystem or pathway that their identifiers have in BiGG, VMH, KEGG or MetaCyc, so a group may be only a fragment of its pathway.

reaction | equation | compartment | EC | gene rule | PMID
Adenosine 5'-phosphosulfate reductase; | Adenosine 5'-phosphosulfate + Reduced thioredoxin → AMP + 2 H+ + Sulfite + Oxidized thioredoxin | cytosol | 1.8.4.10 | ALHEKM_03749 or ALHEKM_03963 or ALHEKM_06112 | -
Thiosulfate Reductase | Oxidized glutathione + Hydrogen sulfide + Sulfite → 2 Reduced glutathione + Thiosulfate | cytosol | 2.8.1.3 | - | -
Adenosine 5  phosphosulfate reductase | Adenosine 5'-phosphosulfate + Glutaredoxin (reduced) → AMP + Glutaredoxin (oxidized) + 2 H+ + Sulfite | cytosol | - | ALHEKM_04922 | -
FMNH2 dependent monooxygenase  pentanesulfonate | Reduced FMN + O2 + Pentanesulfonate → FMN C17H19N4O9P + H2O + H+ + Pentanal + Sulfite | cytosol | - | ALHEKM_01203 | -
FMNH2 dependent dimethylsulfone monooxygenase | Dimethyl sulfone + 2 Reduced FMN + 2 O2 → Formaldehyde + 2 FMN C17H19N4O9P + 2 H2O + 5 H+ + Methanesulfonate | cytosol | - | ALHEKM_05368 | -
Metanesulfonate reductase  NADPH2 | Methanethiol + 3 H2O + 3 NADP+ ⇌ 4 H+ + Methanesulfonate + 3 NADPH | cytosol | 1.8.2.2 | - | -
FMNH2 dependent monooxygenase | Reduced FMN + O2 + Taurine → Aminoacetaldehyde + FMN C17H19N4O9P + H2O + H+ + Sulfite | cytosol | - | ALHEKM_01203 | -
PAPSSH | 2 H+ + Adenosine 3',5'-bisphosphate + Sulfate ⇌ H2O + 3'-Phosphoadenylyl sulfate | cytosol | 3.6.2.2 | - | -

Subsystem: Sulfur metabolism